Streptomyces coelicolor A3(2) (ModelSEED/ProjectNotebooks): Riboflavin metabolism
Organism: Streptomyces coelicolor A3(2)
9 reactions and 10 genes.
The model file names no subsystems; reactions are grouped by the subsystem or pathway that their identifiers have in BiGG, VMH, KEGG or MetaCyc, so a group may be only a fragment of its pathway.

1. GTP 7,8-8,9-dihydrolase (pyrophosphate-forming), EC 3.5.4.25
   3 H2O + GTP => PPi + H+ + Formate + 2,5-Diamino-6-(5'-phosphoribosylamino)-4-pyrimidineone  (cytosol)
   Genes: peg_2652 or peg_6592 or peg_1408

2. 2,5-Diamino-6-hydroxy-4-(5-phosphoribosylamino)-pyrimidine, EC 3.5.4.26
   H2O + H+ + 2,5-Diamino-6-(5'-phosphoribosylamino)-4-pyrimidineone => NH3 + 5-Amino-6--5-phosphoribosylaminouracil  (cytosol)
   Genes: peg_4062

3. 5-amino-6-(5-phosphoribitylamino)uracil:NADP+ 1'-oxidoreductase, EC 1.1.1.193
   NADP + 5-Amino-6--5-phosphoribitylaminouracil <=> H+ + 5-Amino-6--5-phosphoribosylaminouracil + NADPH  (cytosol)
   Genes: peg_6003 or peg_2653 or peg_4062

4. pyrimidine phosphatase, EC 3.1.3.-, 3.1.3.104
   H2O + 5-Amino-6--5-phosphoribitylaminouracil => 4--1-D-Ribitylamino-5-aminouracil + H+ + Phosphate  (cytosol)
   Genes: GAP

5. 6,7-Dimethyl-8-(1-D-ribityl)lumazine:6,7-dimethyl-8-(1-D-ribityl), EC 2.5.1.78
   4--1-D-Ribitylamino-5-aminouracil + 3-4-dihydroxy-2-butanone4-phosphate <=> 2 H2O + 6-7-Dimethyl-8--1-D-ribityllumazine + H+ + Phosphate  (cytosol)
   Genes: peg_1407

6. 6,7-Dimethyl-8-(1-D-ribityl)lumazine:6,7-dimethyl-8-(1-D-ribityl), EC 2.5.1.9
   2 6-7-Dimethyl-8--1-D-ribityllumazine => 4--1-D-Ribitylamino-5-aminouracil + Riboflavin  (cytosol)
   Genes: peg_1410

7. ATP:riboflavin 5'-phosphotransferase, EC 2.7.1.26
   ATP + Riboflavin <=> ADP + FMN  (cytosol)
   Genes: peg_5660

8. ATP:FMN adenylyltransferase, EC 2.7.7.2
   ATP + FMN => PPi + FAD  (cytosol)
   Genes: peg_5660

9. 3,4-Dihydroxy-2-butanone 4-phosphate synthase, EC 4.1.99.12
   D-Ribulose5-phosphate => H+ + Formate + 3-4-dihydroxy-2-butanone4-phosphate  (cytosol)
   Genes: peg_6592

Genes: peg_2652, peg_6592, peg_1408, peg_5660, GAP, peg_1407, peg_6003, peg_2653, peg_4062, peg_1410